2420309.3 (emmamglass/PATHGENN): Aminobenzoate degradation
Organism: Streptococcus sp. FDAARGOS_521
4 reactions and 7 genes.
The model file names no subsystems; reactions are grouped by the subsystem or pathway that their identifiers have in BiGG, VMH, KEGG or MetaCyc, so a group may be only a fragment of its pathway.
Gene identifiers with a prefix, such as sag:SAG1611, appear to be sequence matches in KEGG and can belong to other species.

- Benzamide + H2O → Benzoate + NH3 in the cytosol. Acylamide aminohydrolase (EC 3.5.1.4), encoded by sag:SAG1611 or lagg:B0E33_10030 or sag:SAG1474.
- Benzoyl phosphate + H2O → Phosphate + H+ + Benzoate in the cytosol. Benzoyl phosphate phosphohydrolase (EC 3.6.1.7), encoded by sag:SAG1607.
- (S)-Mandelate + FMN ⇌ Benzoylformate + FMNH2 in the cytosol. (S)-2-Hydroxy-2-Phenylacetate:Acceptor 2-Oxidoreductase (EC 1.1.99.31), encoded by bhm:D558_0941.
- 4-Nitrophenyl phosphate + H2O ⇌ PNP + Phosphate in the cytosol. 4-Nitrophenylphosphatase (EC 3.1.3.1, 3.1.3.2, 3.1.3.41), encoded by sag:SAG0892 or bph:Bphy_7446.

Genes: sag:SAG1611, lagg:B0E33_10030, sag:SAG1474, sag:SAG1607, bhm:D558_0941, sag:SAG0892, bph:Bphy_7446